AGORA2 Enterococcus faecalis MMH594: Propanoate metabolism
Organism: Enterococcus faecalis MMH594
9 reactions and 15 genes.

reaction | equation | compartment | EC | gene rule | PMID
2-Hydroxybutyrate:NAD+ Oxidoreductase | 2-Hydroxybutyrate + NAD+ ⇌ 2-Oxobutanoate + H+ + NADH | cytosol | 1.1.1.27 | EFMMH594_RS13230 or EFMMH594_RS03285 or WP_002356251.1 or WP_002358635.1 | -
2-Oxobutanoate formate lyase | 2-Oxobutanoate + CoA → Formate + Propanoyl-CoA | cytosol | 2.3.1.54 | EFMMH594_RS05130 | -
Phosphate acetyltransferase | phosphate + Propanoyl-CoA → CoA + Propanoyl phosphate | cytosol | 2.3.1.8 | EFMMH594_RS06255 or WP_002355836.1 | -
Propionate kinase | ADP + Propanoyl phosphate ⇌ ATP + Propionate | cytosol | 2.7.2.1 | EFMMH594_RS13390 or WP_002357064.1 | -
S 2 Methyl 3 oxopropanoyl CoA pyruvate carboxyltransferase | (S)-methylmalonyl-CoA(5-) + Pyruvate ⇌ Oxaloacetate + Propanoyl-CoA | cytosol | - | EFMMH594_RS06710 or WP_002357411.1 | -
Malonyl CoA pyruvate carboxytransferase | Malonyl-CoA + Pyruvate ⇌ Acetyl-CoA + Oxaloacetate | cytosol | - | WP_002357411.1 or EFMMH594_RS06710 | -
Acetoacetyl Coenzyme A:Acetate Coa-Transferase | Acetoacetate + ATP + CoA → Acetoacetyl-CoA + AMP + Diphosphate | cytosol | 6.2.1.16 | EFMMH594_RS07755 and unknown gene | -
ATP:branched-chain-fatty-acid 1-phosphotransferase | ATP + H+ + Isobutyrate, 2-Methylpropanoate ⇌ 2-Methylpropanoyl phosphate + ADP | cytosol | - | WP_002391510.1 | -
3-Oxopropanoate:NADP+ oxidoreductase (decarboxylating, CoA-acetylating) | CoA + 3-oxopropanoate + NADP+ ⇌ H+ + Malonyl-CoA + NADPH | cytosol | - | WP_002381968.1 or EFMMH594_RS16540 | -

Genes: EFMMH594_RS13230, EFMMH594_RS03285, WP_002356251.1, WP_002358635.1, EFMMH594_RS07755, WP_002391510.1, WP_002357411.1, EFMMH594_RS06710, WP_002381968.1, EFMMH594_RS16540, EFMMH594_RS05130, EFMMH594_RS13390, WP_002357064.1, EFMMH594_RS06255, WP_002355836.1